One subsystem of filtered-Reactions.tbl (DriesClose/Validation-PaRMMoSaHN), a genome-scale metabolic model of an organism or community that the file does not name: 5 reactions and 3 genes.

reaction | equation | compartment | EC | gene rule | PMID
ATP:UMP phosphotransferase | H+ + ATP + UMP ⇌ ADP + UDP | cytosol | 2.7.4.22, 2.7.4.14, 2.7.4.5 | MAHDIM_11580 | -
ATP:CMP phosphotransferase | H+ + ATP + CMP → ADP + CDP | cytosol | 2.7.4.22, 2.7.4.14, 2.7.4.5 | MAHDIM_09620 or MAHDIM_11580 | -
UTP:ammonia ligase(ADP-forming) | ATP + NH3 + UTP → Phosphate + 2 H+ + ADP + CTP | cytosol | 6.3.4.2 | MAHDIM_02845 | -
UTP:L-glutamine amido-ligase (ADP-forming) | H2O + ATP + L-Glutamine + UTP → Phosphate + 2 H+ + ADP + L-Glutamate + CTP | cytosol | 6.3.4.2 | MAHDIM_02845 | -
ATP:dCMP phosphotransferase | H+ + ATP + dCMP ⇌ ADP + dCDP | cytosol | 2.7.4.22, 2.7.4.14, 2.7.4.5 | MAHDIM_09620 or MAHDIM_11580 | -

Genes: MAHDIM_11580, MAHDIM_09620, MAHDIM_02845

Subsystem: UTP and CTP de novo biosynthesis